One subsystem of AGORA2 Escherichia coli C 34666, a genome-scale metabolic model of Escherichia coli C 34666, version 2.01: 21 reactions and 24 genes.

1. Lysine biosynthesis AAA pathway 2/AcetylCoA to Lysine
   N2-Acetyl-L-aminoadipyl-delta-phosphate + Nicotinamide adenine dinucleotide phosphate - reduced → N2-Acetyl-L-aminoadipate semialdehyde + Nicotinamide adenine dinucleotide phosphate + hydrogenphosphate  (cytosol)
   Genes: WP_001374335.1 or WP_001375360.1 or ECC34666_RS05260

2. N2-(D-1-carboxylethyl)-L-lysine:NADP+ oxidoreductase (L-lysine-forming)
   Water + Lysopine + Nicotinamide adenine dinucleotide phosphate ⇌ proton + L-lysine + Nicotinamide adenine dinucleotide phosphate - reduced + Pyruvate  (cytosol)
   Genes: ECC34666_RS21185 or WP_001295331.1

3. Lysine 2,3-aminomutase (EC 5.4.3.2)
   L-lysine ⇌ (3S)-3,6-Diaminohexanoate  (cytosol)
   Genes: ECC34666_RS01555

4. lysine decarboxylase, EC 4.1.1.18
   proton + L-lysine → 1,5-Diaminopentane + Carbon dioxide  (cytosol)
   Genes: (WP_000978647.1 or WP_032322858.1) or ECC34666_RS01630 or ECC34666_RS21935

5. Cadaverine aminotranferase
   1,5-Diaminopentane + 2-Oxoglutarate → L-glutamate + Water + proton + Piperideine  (cytosol)

6. 5-aminopentanoate:2-oxoglutarate aminotransferase, EC 2.6.1.48
   5-Aminopentanoate + 2-Oxoglutarate ⇌ L-glutamate + 5-Oxopentanoate  (cytosol)

7. succinyldiaminopimelate transaminase, EC 2.6.1.17
   2-Oxoglutarate + N-Succinyl-LL-2,6-diaminoheptanedioate ⇌ L-glutamate + N-Succinyl-2-L-amino-6-oxoheptanedioate  (cytosol)
   Genes: 1116002.3.4335_8.peg

8. glutarate-semialdehyde:NAD+ oxidoreductase, EC 1.2.1.20
   Water + Nicotinamide adenine dinucleotide + 5-Oxopentanoate ⇌ Glutarate + 2 proton + Nicotinamide adenine dinucleotide - reduced  (cytosol)

9. glutaryl-CoA synthetase, EC 6.2.1.6
   ATP + Coenzyme A + Glutarate → ADP + glutaryl-CoA(5-) + hydrogenphosphate  (cytosol)

10. Piperideine dehydrogenase, EC 1.5.1
   2 Water + Nicotinamide adenine dinucleotide + Piperideine → 5-Aminopentanoate + proton + Nicotinamide adenine dinucleotide - reduced  (cytosol)

11. Lysine racemase
   L-lysine ⇌ D-lysine  (cytosol)
   Genes: ECC34666_RS10615 or ECC34666_RS03080

12. D-2,6-Diaminohexanoic acid 5,6-aminomutase
   D-lysine ⇌ 2,5-Diaminohexanoate  (cytosol)
   Genes: WP_000045304.1

13. 4-hydroxy-tetrahydrodipicolinate synthase
   L-Aspartate 4-semialdehyde + Pyruvate ⇌ 4-hydroxy-tetrahydrodipicolinate + Water + proton  (cytosol)
   Genes: 1116002.3.3384.peg

14. 4-hydroxy-tetrahydrodipicolinate reductase
   4-hydroxy-tetrahydrodipicolinate + proton + Nicotinamide adenine dinucleotide - reduced ⇌ Water + Nicotinamide adenine dinucleotide + 2,3,4,5-Tetrahydrodipicolinate  (cytosol)
   Genes: 1116002.3.626.peg

15. tetrahydrodipicolinate succinylase, EC 2.3.1.117
   Water + Succinyl-CoA + 2,3,4,5-Tetrahydrodipicolinate → Coenzyme A + N-Succinyl-2-L-amino-6-oxoheptanedioate  (cytosol)
   Genes: 1116002.3.772.peg

16. N-acetyl-L,L-diaminopimelate deacetylase, EC 3.5.1.47
   Water + N6-Acetyl-LL-2,6-diaminoheptanedioate ⇌ LL-2,6-Diaminoheptanedioate + Acetate  (cytosol)
   Genes: 1116002.3.4846_17.peg

17. diaminopimelate epimerase, EC 5.1.1.7
   LL-2,6-Diaminoheptanedioate ⇌ meso-2,6-Diaminoheptanedioate  (cytosol)
   Genes: WP_001160654.1 or ECC34666_RS03255

18. diaminopimelate decarboxylase, EC 4.1.1.20
   meso-2,6-Diaminoheptanedioate + proton → Carbon dioxide + L-lysine  (cytosol)
   Genes: 1116002.3.3047_21.peg or 1116002.3.4860_22.peg

19. HMR 6975, EC 2.1.1.43
   S-Adenosyl-L-methionine + Peptidyl-L-lysine → Protein N6-Methyl-L-Lysine + S-Adenosyl-L-homocysteine  (cytosol)
   Genes: ECC34666_RS11240

20. S-Adenosyl-L-Methionine:Cytochrome-C-L-Lysine N6-Methyltransferase, EC 2.1.1.43
   Protein N6-Methyl-L-Lysine + S-Adenosyl-L-methionine → Protein N6,N6-dimethyl-L-lysine + S-Adenosyl-L-homocysteine  (cytosol)
   Genes: ECC34666_RS11240

21. succinyl-diaminopimelate desuccinylase, EC 3.5.1.18
   Water + N-Succinyl-LL-2,6-diaminoheptanedioate → LL-2,6-Diaminoheptanedioate + Succinate  (cytosol)
   Genes: 1116002.3.3375.peg

Genes: 1116002.3.626.peg, 1116002.3.3384.peg, WP_001374335.1, WP_001375360.1, ECC34666_RS05260, ECC34666_RS21185, WP_001295331.1, WP_000045304.1, 1116002.3.4846_17.peg, 1116002.3.3047_21.peg, 1116002.3.4860_22.peg, WP_001160654.1, ECC34666_RS03255, ECC34666_RS11240, ECC34666_RS01555, WP_000978647.1, WP_032322858.1, ECC34666_RS01630, ECC34666_RS21935, ECC34666_RS10615, ECC34666_RS03080, 1116002.3.3375.peg, 1116002.3.4335_8.peg, 1116002.3.772.peg

Subsystem: Lysine metabolism